workspaceWorkingMsiModel25Aug (franciscozorrilla/Chalmers-iGEM2018): Purine metabolism
Organism: an organism or community that the file does not name
11 reactions.

1. GTP:pyruvate 2-O-phosphotransferase, EC 2.7.1.40
   GTP + Pyruvate <=> GDP + Phosphoenolpyruvate  (system)

2. ADPribose diphosphatase, EC 3.6.1.13, 3.6.1.21
   ADPribose + H2O => AMP + alpha-D-Ribose 5-phosphate  (system)

3. deoxyguanylate kinase (dGMP:ATP), EC 2.7.4.8
   ADP + dGDP <=> ATP + dGMP  (system)

4. phosphopentomutase 2 (deoxyribose), EC 5.4.2.7
   2-Deoxy-D-ribose 1-phosphate <=> 2-Deoxy-D-ribose 5-phosphate  (system)

5. phosphoribosylformylglycinamidine synthase, EC 6.3.5.3
   ATP + N2-Formyl-N1-(5-phospho-D-ribosyl)glycinamide + L-Glutamine + H2O => ADP + 2-(Formamido)-N1-(5-phospho-D-ribosyl)acetamidine + L-Glutamate + Phosphate  (system)

6. phosphoribosylaminoimidazole synthase, EC 6.3.3.1
   ATP + 2-(Formamido)-N1-(5-phospho-D-ribosyl)acetamidine => ADP + 5-amino-1-(5-phospho-D-ribosyl)imidazole + Phosphate  (system)

7. 5-amino-1-(5-phospho-D-ribosyl)imidazole:carbon-dioxide ligase (ADP-forming), EC 6.3.4.18
   5-amino-1-(5-phospho-D-ribosyl)imidazole + ATP + CO2 + H2O => 5-phosphoribosyl-5-carboxyaminoimidazole + ADP + Phosphate  (system)

8. IMP 1,2-hydrolase (decyclizing), EC 3.5.4.10
   5-Amino-1-(5-Phospho-D-ribosyl)imidazole-4-carboxamide <=> H2O + IMP  (system)

9. purine-nucleoside:phosphate ribosyltransferase, EC 2.4.2.1
   Phosphate + N-D-Ribosylpurine <=> alpha-D-Ribose 1-phosphate + Purine  (system)

10. phosphoribosylaminoimidazolecarboxamide formyltransferase, EC 2.1.2.2
   10-Formyltetrahydrofolate + 5-Amino-1-(5-Phospho-D-ribosyl)imidazole-4-carboxamide => 5-Formamido-1-(5-phospho-D-ribosyl)imidazole-4-carboxamide + 5,6,7,8-Tetrahydrofolate  (system)

11. phosphoribosylglycinamide formyltransferase, EC 2.1.2.2
   N2-Formyl-N1-(5-phospho-D-ribosyl)glycinamide + 5,6,7,8-Tetrahydrofolate <=> 10-Formyltetrahydrofolate + N1-(5-Phospho-D-ribosyl)glycinamide  (system)